iCAC490 (Fxe/biomodels): Galactose metabolism
Organism: Clostridium acetobutylicum ATCC 824
13 reactions and 11 genes.

reaction | equation | compartment | EC | gene rule | PMID
UTP:alpha-D-glucose-1-phosphate uridylyltransferase | UTP + 0.49 H+ + D-Glucose 1-phosphate -> Diphosphate + UDP-glucose | cytoplasm | 2.7.7.9 | CAC2250|CAC2335 | -
UDP-glucose 4-epimerase | UDP-D-galactose <-> UDP-glucose | cytoplasm | 5.1.3.2 | CAC0794|CAC1429|CAC2334|CAC2960 | -
alpha-D-Glucose 1-phosphate 1,6-phosphomutase | 0.01 H+ + D-Glucose 1-phosphate <-> D-Glucose 6-phosphate | cytoplasm | 5.4.2.2, 5.4.2.5 | CAC0484 | -
ATP:D-galactose 1-phosphotransferase | ATP + D-Galactose <-> ADP + 0.85 H+ + alpha-D-Galactose 1-phosphate | cytoplasm | 2.7.1.6 | CAC2959 | -
UTP:alpha-D-galactose-1-phosphate uridylyltransferase | UTP + 0.49 H+ + alpha-D-Galactose 1-phosphate <-> Diphosphate + UDP-D-galactose | cytoplasm | 2.7.7.10 | CAC2844|CAC2961 | -
ATP:alpha-D-glucose 6-phosphotransferase | ATP + D-Glucose -> ADP + 0.84 H+ + D-Glucose 6-phosphate | cytoplasm | 2.7.1.1, 2.7.1.2 | CAC2613 | -
Lactose 6-phosphate 6-phosphogalactohydrolase | H2O + Lactose 6-phosphate <-> beta-D-Glucose + D-Galactose 6-phosphate | cytoplasm | 3.2.1.85 | CAC2963 | -
D-Galactose 6-phosphate ketol-isomerase | D-Galactose 6-phosphate <-> D-Tagatose 6-phosphate | cytoplasm | 5.3.1.26 | CAC2953|CAC2954 | -
ATP:D-tagatose-6-phosphate 1-phosphotransferase | ATP + D-Tagatose 6-phosphate -> ADP + 0.86 H+ + D-Tagatose 1,6-bisphosphate | cytoplasm | 2.7.1.11, 2.7.1.56, 2.7.1.144 | CAC0232|CAC0517|CAC2951 | -
D-tagatose 1,6-bisphosphate D-glyceraldehyde-3-phosphate-lyase | 0.07 H+ + D-Tagatose 1,6-bisphosphate <-> Glycerone phosphate + D-Glyceraldehyde 3-phosphate | cytoplasm | 4.1.2.40 | Unassigned | -
CTP:D-Tagatose 6-phosphate 1-phosphotransferase | CTP + D-Tagatose 6-phosphate -> 0.87 H+ + CDP + D-Tagatose 1,6-bisphosphate | cytoplasm | 2.7.1.11 | CAC0517 | -
UTP:D-Tagatose 6-phosphate 1-phosphotransferase | UTP + D-Tagatose 6-phosphate -> UDP + 0.87 H+ + D-Tagatose 1,6-bisphosphate | cytoplasm | 2.7.1.11 | CAC0517 | -
ITP:D-Tagatose 6-phosphate 1-phosphotransferase | ITP + D-Tagatose 6-phosphate -> 0.87 H+ + IDP + D-Tagatose 1,6-bisphosphate | cytoplasm | 2.7.1.11 | CAC0517 | -

Genes: CAC2250|CAC2335, CAC0794|CAC1429|CAC2334|CAC2960, CAC2844|CAC2961, CAC0484, Unassigned, CAC2959, CAC2613, CAC0232|CAC0517|CAC2951, CAC0517, CAC2953|CAC2954, CAC2963